De Novo Triacylglycerol Biosynthesis TG(14:0/22:2(13Z,16Z)/22:5(4Z,7Z,10Z,13Z,16Z)) (SMP0064311, PW065321)

Organism: Mus musculus
Category: Metabolic
Propagated by homology from PW017575

Reactions:
1. NADH + Dihydroxyacetone phosphate + Hydrogen Ion => NAD + Glycerol 3-phosphate; enzyme: Glycerol-3-phosphate dehydrogenase [NAD(+)], cytoplasmic (Gpd1)
2. Tetradecanoyl-CoA + Glycerol 3-phosphate => Coenzyme A + LPA(14:0/0:0); enzyme: Glycerol-3-phosphate acyltransferase 1, mitochondrial (Gpam)
3. Transport: LPA(14:0/0:0) [Mitochondrial Outer Membrane] => LPA(14:0/0:0) [Endoplasmic Reticulum Membrane]
4. LPA(14:0/0:0) + Docosadienoyl-CoA => Coenzyme A + PA(14:0/22:2(13Z,16Z)); enzyme: 1-acyl-sn-glycerol-3-phosphate acyltransferase beta (Agpat2)
5. Water + PA(14:0/22:2(13Z,16Z)) => Phosphate + DG(14:0/22:2(13Z,16Z)/0:0); enzyme: Phosphatidate phosphatase LPIN1 (Lpin1)
6. Osbondoyl-CoA + DG(14:0/22:2(13Z,16Z)/0:0) => Coenzyme A + TG(14:0/22:2(13Z,16Z)/22:5(4Z,7Z,10Z,13Z,16Z)); enzyme: Diacylglycerol O-acyltransferase 1 (Dgat1)

Linked pathways:
Glycolysis via Dihydroxyacetone phosphate

Proteins:
Diacylglycerol O-acyltransferase 1 (Dgat1, Q9Z2A7); Glycerol-3-phosphate acyltransferase 1, mitochondrial (Gpam, Q61586); Phosphatidate phosphatase LPIN1 (Lpin1, Q91ZP3); 1-acyl-sn-glycerol-3-phosphate acyltransferase beta (Agpat2, Q8K3K7); Glycerol-3-phosphate dehydrogenase [NAD(+)], cytoplasmic (Gpd1, P13707)

Metabolites:
Coenzyme A; DG(14:0/22:2(13Z,16Z)/0:0); Dihydroxyacetone phosphate; Docosadienoyl-CoA; Glycerol 3-phosphate; Hydrogen Ion; LPA(14:0/0:0); NAD; NADH; Osbondoyl-CoA; PA(14:0/22:2(13Z,16Z)); Phosphate; TG(14:0/22:2(13Z,16Z)/22:5(4Z,7Z,10Z,13Z,16Z)); Tetradecanoyl-CoA; Water

Summary:
A triglyceride (TG, triacylglycerol, TAG, or triacylglyceride) is an ester derived from glycerol and three fatty acids. Triglycerides are the main constituents of body fat in humans and other animals, as well as vegetable fat. They are also present in the blood to enable the bidirectional transference of adipose fat and blood glucose from the liver, and are a major component of human skin oils (Wikipedia). De novo biosynthesis of triglycerides is also known as the phosphatidic acid pathway, and it is mainly associated with the liver and adipose tissue. All membrane-localized enzymes are coloured dark green in the image. First, dihydroxyacetone phosphate (or glycerone phosphate) from glycolysis is used by the cytosolic enzyme glycerol-3-phosphate dehydrogenase [NAD(+)] to synthesize sn-glycerol 3-phosphate. Second, the mitochondrial outer membrane enzyme glycerol-3-phosphate acyltransferase esterifies an acyl-group to the sn-1 position of sn-glycerol 3-phosphate to form 1-acyl-sn-glycerol 3-phosphate (lysophosphatidic acid or LPA). The next three steps are localized to the endoplasmic reticulum membrane. The enzyme 1-acyl-sn-glycerol-3-phosphate acyltransferase converts LPA into phosphatidic acid (1,2-diacyl-sn-glycerol 3-phosphate) by esterifying an acyl-group to the sn-2 position of the glycerol backbone. Next, magnesium-dependent phosphatidate phosphatase catalyzes the conversion of phosphatidic acid into diacylglycerol. Last, the enzyme diacylglycerol O-acyltransferase synthesizes triacylglycerol from diacylglycerol and a fatty acyl-CoA.

References:
PMID 8944226